Path2Models BMID000000140959: Fatty acid elongation
Organism: Francisella philomiragia subsp. philomiragia (strain ATCC 25017)
19 reactions and 5 genes.
The model assigns no subsystems; reactions are grouped by the KEGG pathway of their KEGG reaction, so a group may be only a fragment of its pathway. Arrows are two-way because the pipeline did not curate directions.

reaction | equation | compartment | EC | gene rule | PMID
butanoyl-CoA:acetyl-CoA C-butanoyltransferase | CoA + 3-oxohexanoyl-CoA <=> acetyl-CoA(4-) + butanoyl-CoA | intracellular | 2.3.1.155, 2.3.1.16, 2.3.1.9 | Fphi_1236 | -
Hexanoyl-CoA:acetyl-CoA C-acyltransferase | CoA + 3-oxooctanoyl-CoA <=> acetyl-CoA(4-) + hexanoyl-CoA | intracellular | 2.3.1.155, 2.3.1.16, 2.3.1.9 | Fphi_1236 | -
Octanoyl-CoA:acetyl-CoA C-acyltransferase | CoA + 3-oxodecanoyl-CoA <=> acetyl-CoA(4-) + octanoyl-CoA(4-) | intracellular | 2.3.1.155, 2.3.1.16, 2.3.1.9 | Fphi_1236 | -
Decanoyl-CoA:acetyl-CoA C-acyltransferase | CoA + 3-oxolauroyl-CoA <=> acetyl-CoA(4-) + decanoyl-CoA | intracellular | 2.3.1.155, 2.3.1.16, 2.3.1.9 | Fphi_1236 | -
Lauroyl-CoA:acetyl-CoA C-acyltransferase | CoA + 3-oxotetradecanoyl-CoA <=> acetyl-CoA(4-) + lauroyl-CoA(4-) | intracellular | 2.3.1.155, 2.3.1.16, 2.3.1.9 | Fphi_1236 | -
myristoyl-CoA:acetylCoA C-myristoyltransferase | CoA + 3-oxopalmitoyl-CoA(4-) <=> acetyl-CoA(4-) + myristoyl-CoA(4-) | intracellular | 2.3.1.155, 2.3.1.16, 2.3.1.9 | Fphi_1236 | -
trans-Tetradec-2-enoyl-CoA reductase | H(+) + NADPH + trans-tetradec-2-enoyl-CoA <=> myristoyl-CoA(4-) + NADP(+) | intracellular | 1.3.1.38, 1.3.1.8 | Fphi_1238 | -
hexadecanoyl-CoA:NADP+ trans-2-oxidoreductase | H(+) + (E)-hexadec-2-enoyl-CoA + NADPH <=> NADP(+) + palmitoyl-CoA | intracellular | 1.3.1.38, 1.3.1.8 | Fphi_1238 | -
trans-Dodec-2-enoyl-CoA reductase | H(+) + NADPH + trans-dodec-2-enoyl-CoA(4-) <=> lauroyl-CoA(4-) + NADP(+) | intracellular | 1.3.1.38, 1.3.1.8 | Fphi_1238 | -
trans-Dec-2-enoyl-CoA reductase | H(+) + trans-dec-2-enoyl-CoA + NADPH <=> decanoyl-CoA + NADP(+) | intracellular | 1.3.1.38, 1.3.1.8 | Fphi_1238 | -
trans-Oct-2-enoyl-CoA reductase | H(+) + NADPH + trans-oct-2-enoyl-CoA <=> octanoyl-CoA(4-) + NADP(+) | intracellular | 1.3.1.38, 1.3.1.8 | Fphi_1238 | -
trans-Hex-2-enoyl-CoA reductase | H(+) + NADPH + trans-hex-2-enoyl-CoA <=> NADP(+) + hexanoyl-CoA | intracellular | 1.3.1.38, 1.3.1.8 | Fphi_1238 | -
Palmitoyl-CoA hydrolase | H2O + palmitoyl-CoA <=> H(+) + palmitate + CoA | intracellular | 3.1.2.2, 3.1.2.22 | Fphi_1239 or Fphi_1411 | -
(S)-hydroxyhexanoyl-CoA:NAD+ oxidoreductase | H(+) + NADH(2-) + 3-oxohexanoyl-CoA <=> (S)-3-hydroxyhexanoyl-CoA + NAD(+) | intracellular | 1.1.1.211, 1.1.1.35 | Fphi_1237 | -
(S)-hydroxyoctanoyl-CoA:NAD+ oxidoreductase | H(+) + NADH(2-) + 3-oxooctanoyl-CoA <=> (S)-3-hydroxyoctanoyl-CoA + NAD(+) | intracellular | 1.1.1.211, 1.1.1.35 | Fphi_1237 | -
(S)-hydroxydecanoyl-CoA:NAD+ oxidoreductase | H(+) + NADH(2-) + 3-oxodecanoyl-CoA <=> (S)-3-hydroxydecanoyl-CoA + NAD(+) | intracellular | 1.1.1.211, 1.1.1.35 | Fphi_1237 | -
(S)-3-hydroxydodecanoyl-CoA:NAD+ oxidoreductase | H(+) + NADH(2-) + 3-oxolauroyl-CoA <=> (S)-3-hydroxylauroyl-CoA + NAD(+) | intracellular | 1.1.1.211, 1.1.1.35 | Fphi_1237 | -
(S)-3-Hydroxytetradecanoyl-CoA:NAD+ oxidoreductase | H(+) + NADH(2-) + 3-oxotetradecanoyl-CoA <=> (S)-3-hydroxytetradecanoyl-CoA + NAD(+) | intracellular | 1.1.1.211, 1.1.1.35 | Fphi_1237 | -
(S)-3-Hydroxyhexadecanoyl-CoA:NAD+ oxidoreductase | H(+) + NADH(2-) + 3-oxopalmitoyl-CoA(4-) <=> NAD(+) + (S)-3-hydroxypalmitoyl-CoA | intracellular | 1.1.1.211, 1.1.1.35 | Fphi_1237 | -

Genes: Fphi_1236, Fphi_1237, Fphi_1238, Fphi_1239, Fphi_1411